ecModel_batch (SysBioChalmers/EnzymeConstrained_humanModels): Eicosanoid metabolism
Organism: Homo sapiens
101 reactions and 19 genes.

reaction | equation | compartment | EC | gene rule | PMID
Leukotriene-B4 20-Monooxygenase | 10,11-dihydro-12-epi-LTB4 + H+ + NADPH + O2 → 20-OH-10,11-dihydro-LTB4 + H2O + NADP+ | cytosol | 1.14.13.30 | - | -
(arm) | arachidonate + H+ + NADPH + 2 O2 → pmet_HMR_8557 | cytosol | - | PTGS2 or PTGS1 | -
(No1) | 5.2659e-08 prot_P35354 [extracellular] + pmet_HMR_8557 [cytosol] → H2O [cytosol] + NADP+ [cytosol] + prostaglandin H2 [cytosol] | several | - | PTGS2 | -
(No2) | 5.2659e-08 prot_P23219 [extracellular] + pmet_HMR_8557 [cytosol] → H2O [cytosol] + NADP+ [cytosol] + prostaglandin H2 [cytosol] | several | - | PTGS1 | -
(arm) | arachidonate + H+ + NADPH + 2 O2 → pmet_HMR_8558 | endoplasmic reticulum | - | PTGS2 or PTGS1 | -
(No1) | 5.2659e-08 prot_P35354 [extracellular] + pmet_HMR_8558 [endoplasmic reticulum] → H2O [endoplasmic reticulum] + NADP+ [endoplasmic reticulum] + prostaglandin H2 [endoplasmic reticulum] | several | - | PTGS2 | -
(reversible) (arm) | prostaglandin H2 → pmet_HMR_8560_REV | endoplasmic reticulum | - | PTGES3 or PTGES2 or PTGES | -
(reversible) (No1) | 5.5556e-06 prot_Q15185 [extracellular] + pmet_HMR_8560_REV [endoplasmic reticulum] → prostaglandin E2 [endoplasmic reticulum] | several | - | PTGES3 | -
(arm) | prostaglandin E2 → pmet_HMR_8560 | endoplasmic reticulum | - | PTGES3 or PTGES2 or PTGES | -
(No1) | 3.7037e-06 prot_Q15185 [extracellular] + pmet_HMR_8560 [endoplasmic reticulum] → prostaglandin H2 [endoplasmic reticulum] | several | - | PTGES3 | -
(No2) | 3.7037e-06 prot_Q9H7Z7 [extracellular] + pmet_HMR_8560 [endoplasmic reticulum] → prostaglandin H2 [endoplasmic reticulum] | several | - | PTGES2 | -
(No3) | 3.7037e-06 prot_O14684 [extracellular] + pmet_HMR_8560 [endoplasmic reticulum] → prostaglandin H2 [endoplasmic reticulum] | several | - | PTGES | -
(reversible) (No2) | 5.5556e-06 prot_Q9H7Z7 [extracellular] + pmet_HMR_8560_REV [endoplasmic reticulum] → prostaglandin E2 [endoplasmic reticulum] | several | - | PTGES2 | -
(reversible) (No3) | 5.5556e-06 prot_O14684 [extracellular] + pmet_HMR_8560_REV [endoplasmic reticulum] → prostaglandin E2 [endoplasmic reticulum] | several | - | PTGES | -
(No2) | 5.2659e-08 prot_P23219 [extracellular] + pmet_HMR_8558 [endoplasmic reticulum] → H2O [endoplasmic reticulum] + NADP+ [endoplasmic reticulum] + prostaglandin H2 [endoplasmic reticulum] | several | - | PTGS1 | -
Acyl Coenzyme A Oxidase (arm) | O2 + omega-COOH-dinor-LTE4-CoA → pmet_RE3580X | peroxisome | - | ACAA1 or ACOX3 or ACOX1 or ACOX2 | -
Acyl Coenzyme A Oxidase (No1) | 1.8769e-05 prot_P09110 [extracellular] + pmet_RE3580X [peroxisome] → 18-COOH-(16E)-dinor-LTE5-CoA [peroxisome] + H2O2 [peroxisome] | several | - | ACAA1 | -
Acyl Coenzyme A Oxidase (No2) | 12.8601 prot_O15254 [extracellular] + pmet_RE3580X [peroxisome] → 18-COOH-(16E)-dinor-LTE5-CoA [peroxisome] + H2O2 [peroxisome] | several | - | ACOX3 | -
Acyl Coenzyme A Oxidase (No3) | 12.8601 prot_Q15067 [extracellular] + pmet_RE3580X [peroxisome] → 18-COOH-(16E)-dinor-LTE5-CoA [peroxisome] + H2O2 [peroxisome] | several | - | ACOX1 | -
Acyl Coenzyme A Oxidase (No4) | 6.797e-06 prot_Q99424 [extracellular] + pmet_RE3580X [peroxisome] → 18-COOH-(16E)-dinor-LTE5-CoA [peroxisome] + H2O2 [peroxisome] | several | - | ACOX2 | -
HMR_8552 | H2O + LTD4 → glycine + leukotriene E4 | cytosol | - | - | -
(reversible) | glycine + leukotriene E4 → H2O + LTD4 | cytosol | - | - | -
Formation of Thromboxane B2 | H2O + thromboxane A2 → Thromboxane B2 | cytosol | - | - | -
NAD Dependent 11-Hydroxythromboxane B2 Dehydrogenase | NAD+ + Thromboxane B2 → 11-dehydro-thromboxane B2 + H+ + NADH | cytosol | - | - | -
Formation of Thromboxane B2 (reversible) | Thromboxane B2 → H2O + thromboxane A2 | cytosol | - | - | -
(arm) | (13E)-11alpha-hydroxy-9,15-dioxoprost-13-enoate + H+ + NADPH → pmet_HMR_8546 | cytosol | - | DHRS4 or CBR1 or CBR3 | -
(No1) | 1.5518e-06 prot_Q9BTZ2 [extracellular] + pmet_HMR_8546 [cytosol] → NADP+ [cytosol] + prostaglandin E1 [cytosol] | several | - | DHRS4 | -
(reversible) (arm) | NADP+ + prostaglandin E1 → pmet_HMR_8546_REV | cytosol | - | DHRS4 or CBR1 or CBR3 | -
(reversible) (No1) | 1.1431e-06 prot_Q9BTZ2 [extracellular] + pmet_HMR_8546_REV [cytosol] → (13E)-11alpha-hydroxy-9,15-dioxoprost-13-enoate [cytosol] + H+ [cytosol] + NADPH [cytosol] | several | - | DHRS4 | -
(reversible) (No2) | 1.1431e-06 prot_P16152 [extracellular] + pmet_HMR_8546_REV [cytosol] → (13E)-11alpha-hydroxy-9,15-dioxoprost-13-enoate [cytosol] + H+ [cytosol] + NADPH [cytosol] | several | - | CBR1 | -
(reversible) (No3) | 1.1431e-06 prot_O75828 [extracellular] + pmet_HMR_8546_REV [cytosol] → (13E)-11alpha-hydroxy-9,15-dioxoprost-13-enoate [cytosol] + H+ [cytosol] + NADPH [cytosol] | several | - | CBR3 | -
(No2) | 1.5518e-06 prot_P16152 [extracellular] + pmet_HMR_8546 [cytosol] → NADP+ [cytosol] + prostaglandin E1 [cytosol] | several | - | CBR1 | -
(No3) | 1.5518e-06 prot_O75828 [extracellular] + pmet_HMR_8546 [cytosol] → NADP+ [cytosol] + prostaglandin E1 [cytosol] | several | - | CBR3 | -
(arm) | H2O + leukotriene C4 → pmet_HMR_8548 | endoplasmic reticulum | - | GGT5 or GGT1 or GGT7 | -
(No1) | 2.4155e-07 prot_P36269 [extracellular] + pmet_HMR_8548 [endoplasmic reticulum] → glutamate [endoplasmic reticulum] + LTD4 [endoplasmic reticulum] | several | - | GGT5 | -
(reversible) (arm) | glutamate + LTD4 → pmet_HMR_8548_REV | endoplasmic reticulum | - | GGT5 or GGT1 or GGT7 | -
(reversible) (No1) | 2.4155e-07 prot_P36269 [extracellular] + pmet_HMR_8548_REV [endoplasmic reticulum] → H2O [endoplasmic reticulum] + leukotriene C4 [endoplasmic reticulum] | several | - | GGT5 | -
(reversible) (No2) | 2.4155e-07 prot_P19440 [extracellular] + pmet_HMR_8548_REV [endoplasmic reticulum] → H2O [endoplasmic reticulum] + leukotriene C4 [endoplasmic reticulum] | several | - | GGT1 | -
(reversible) (No3) | 2.4155e-07 prot_Q9UJ14 [extracellular] + pmet_HMR_8548_REV [endoplasmic reticulum] → H2O [endoplasmic reticulum] + leukotriene C4 [endoplasmic reticulum] | several | - | GGT7 | -
(No2) | 2.4155e-07 prot_P19440 [extracellular] + pmet_HMR_8548 [endoplasmic reticulum] → glutamate [endoplasmic reticulum] + LTD4 [endoplasmic reticulum] | several | - | GGT1 | -
(No3) | 2.4155e-07 prot_Q9UJ14 [extracellular] + pmet_HMR_8548 [endoplasmic reticulum] → glutamate [endoplasmic reticulum] + LTD4 [endoplasmic reticulum] | several | - | GGT7 | -
Long-Chain-Fatty-Acid- Coenzyme A Ligase (arm) | 6,7-dihydro-5-oxo-12-epi-LTB4 + ATP + CoA → pmet_RE3335M | mitochondria | - | ACSL4 or ACSL3 or ACSL1 or ACSL5 | -
Long-Chain-Fatty-Acid- Coenzyme A Ligase (No1) | 0.0095785 prot_O60488 [extracellular] + pmet_RE3335M [mitochondria] → 5-oxo-12(R)-hydroxy-eicosa-(8E,10E,14Z)-trienoyl-CoA [mitochondria] + AMP [mitochondria] + PPi [mitochondria] | several | - | ACSL4 | -
Long-Chain-Fatty-Acid- Coenzyme A Ligase (reversible) (arm) | 5-oxo-12(R)-hydroxy-eicosa-(8E,10E,14Z)-trienoyl-CoA + AMP + PPi → pmet_RE3335M_REV | mitochondria | - | ACSL4 or ACSL3 or ACSL1 or ACSL5 | -
Long-Chain-Fatty-Acid- Coenzyme A Ligase (reversible) (No1) | 0.00023148 prot_O60488 [extracellular] + pmet_RE3335M_REV [mitochondria] → 6,7-dihydro-5-oxo-12-epi-LTB4 [mitochondria] + ATP [mitochondria] + CoA [mitochondria] | several | - | ACSL4 | -
Long-Chain-Fatty-Acid- Coenzyme A Ligase (reversible) (No2) | 0.00023148 prot_O95573 [extracellular] + pmet_RE3335M_REV [mitochondria] → 6,7-dihydro-5-oxo-12-epi-LTB4 [mitochondria] + ATP [mitochondria] + CoA [mitochondria] | several | - | ACSL3 | -
Long-Chain-Fatty-Acid- Coenzyme A Ligase (reversible) (No3) | 0.00023148 prot_P33121 [extracellular] + pmet_RE3335M_REV [mitochondria] → 6,7-dihydro-5-oxo-12-epi-LTB4 [mitochondria] + ATP [mitochondria] + CoA [mitochondria] | several | - | ACSL1 | -
Long-Chain-Fatty-Acid- Coenzyme A Ligase (reversible) (No4) | 0.00023148 prot_Q9ULC5 [extracellular] + pmet_RE3335M_REV [mitochondria] → 6,7-dihydro-5-oxo-12-epi-LTB4 [mitochondria] + ATP [mitochondria] + CoA [mitochondria] | several | - | ACSL5 | -
Long-Chain-Fatty-Acid- Coenzyme A Ligase (No2) | 0.0095785 prot_O95573 [extracellular] + pmet_RE3335M [mitochondria] → 5-oxo-12(R)-hydroxy-eicosa-(8E,10E,14Z)-trienoyl-CoA [mitochondria] + AMP [mitochondria] + PPi [mitochondria] | several | - | ACSL3 | -
Long-Chain-Fatty-Acid- Coenzyme A Ligase (No3) | 0.0095785 prot_P33121 [extracellular] + pmet_RE3335M [mitochondria] → 5-oxo-12(R)-hydroxy-eicosa-(8E,10E,14Z)-trienoyl-CoA [mitochondria] + AMP [mitochondria] + PPi [mitochondria] | several | - | ACSL1 | -
Long-Chain-Fatty-Acid- Coenzyme A Ligase (No4) | 0.0095785 prot_Q9ULC5 [extracellular] + pmet_RE3335M [mitochondria] → 5-oxo-12(R)-hydroxy-eicosa-(8E,10E,14Z)-trienoyl-CoA [mitochondria] + AMP [mitochondria] + PPi [mitochondria] | several | - | ACSL5 | -
Long-Chain-Fatty-Acid- Coenzyme A Ligase (arm) | 6,7-dihydro-5-oxo-12-epi-LTB4 + ATP + CoA → pmet_RE3335R | endoplasmic reticulum | - | ACSL4 or ACSL3 or ACSL1 or ACSL5 | -
Long-Chain-Fatty-Acid- Coenzyme A Ligase (No1) | 0.0095785 prot_O60488 [extracellular] + pmet_RE3335R [endoplasmic reticulum] → 5-oxo-12(R)-hydroxy-eicosa-(8E,10E,14Z)-trienoyl-CoA [endoplasmic reticulum] + AMP [endoplasmic reticulum] + PPi [endoplasmic reticulum] | several | - | ACSL4 | -
Long-Chain-Fatty-Acid- Coenzyme A Ligase (reversible) (arm) | 5-oxo-12(R)-hydroxy-eicosa-(8E,10E,14Z)-trienoyl-CoA + AMP + PPi → pmet_RE3335R_REV | endoplasmic reticulum | - | ACSL4 or ACSL3 or ACSL1 or ACSL5 | -
Long-Chain-Fatty-Acid- Coenzyme A Ligase (reversible) (No1) | 0.00023148 prot_O60488 [extracellular] + pmet_RE3335R_REV [endoplasmic reticulum] → 6,7-dihydro-5-oxo-12-epi-LTB4 [endoplasmic reticulum] + ATP [endoplasmic reticulum] + CoA [endoplasmic reticulum] | several | - | ACSL4 | -
Long-Chain-Fatty-Acid- Coenzyme A Ligase (reversible) (No2) | 0.00023148 prot_O95573 [extracellular] + pmet_RE3335R_REV [endoplasmic reticulum] → 6,7-dihydro-5-oxo-12-epi-LTB4 [endoplasmic reticulum] + ATP [endoplasmic reticulum] + CoA [endoplasmic reticulum] | several | - | ACSL3 | -
Long-Chain-Fatty-Acid- Coenzyme A Ligase (reversible) (No3) | 0.00023148 prot_P33121 [extracellular] + pmet_RE3335R_REV [endoplasmic reticulum] → 6,7-dihydro-5-oxo-12-epi-LTB4 [endoplasmic reticulum] + ATP [endoplasmic reticulum] + CoA [endoplasmic reticulum] | several | - | ACSL1 | -
Long-Chain-Fatty-Acid- Coenzyme A Ligase (reversible) (No4) | 0.00023148 prot_Q9ULC5 [extracellular] + pmet_RE3335R_REV [endoplasmic reticulum] → 6,7-dihydro-5-oxo-12-epi-LTB4 [endoplasmic reticulum] + ATP [endoplasmic reticulum] + CoA [endoplasmic reticulum] | several | - | ACSL5 | -
Long-Chain-Fatty-Acid- Coenzyme A Ligase (No2) | 0.0095785 prot_O95573 [extracellular] + pmet_RE3335R [endoplasmic reticulum] → 5-oxo-12(R)-hydroxy-eicosa-(8E,10E,14Z)-trienoyl-CoA [endoplasmic reticulum] + AMP [endoplasmic reticulum] + PPi [endoplasmic reticulum] | several | - | ACSL3 | -
Long-Chain-Fatty-Acid- Coenzyme A Ligase (No3) | 0.0095785 prot_P33121 [extracellular] + pmet_RE3335R [endoplasmic reticulum] → 5-oxo-12(R)-hydroxy-eicosa-(8E,10E,14Z)-trienoyl-CoA [endoplasmic reticulum] + AMP [endoplasmic reticulum] + PPi [endoplasmic reticulum] | several | - | ACSL1 | -
Long-Chain-Fatty-Acid- Coenzyme A Ligase (No4) | 0.0095785 prot_Q9ULC5 [extracellular] + pmet_RE3335R [endoplasmic reticulum] → 5-oxo-12(R)-hydroxy-eicosa-(8E,10E,14Z)-trienoyl-CoA [endoplasmic reticulum] + AMP [endoplasmic reticulum] + PPi [endoplasmic reticulum] | several | - | ACSL5 | -
Long-Chain-Fatty-Acid- Coenzyme A Ligase (arm) | 6,7-dihydro-5-oxo-12-epi-LTB4 + ATP + CoA → pmet_RE3335X | peroxisome | - | ACSL4 or ACSL3 or ACSL1 or ACSL5 | -
Long-Chain-Fatty-Acid- Coenzyme A Ligase (No1) | 0.0095785 prot_O60488 [extracellular] + pmet_RE3335X [peroxisome] → 5-oxo-12(R)-hydroxy-eicosa-(8E,10E,14Z)-trienoyl-CoA [peroxisome] + AMP [peroxisome] + PPi [peroxisome] | several | - | ACSL4 | -
Long-Chain-Fatty-Acid- Coenzyme A Ligase (reversible) (arm) | 5-oxo-12(R)-hydroxy-eicosa-(8E,10E,14Z)-trienoyl-CoA + AMP + PPi → pmet_RE3335X_REV | peroxisome | - | ACSL4 or ACSL3 or ACSL1 or ACSL5 | -
Long-Chain-Fatty-Acid- Coenzyme A Ligase (reversible) (No1) | 0.00023148 prot_O60488 [extracellular] + pmet_RE3335X_REV [peroxisome] → 6,7-dihydro-5-oxo-12-epi-LTB4 [peroxisome] + ATP [peroxisome] + CoA [peroxisome] | several | - | ACSL4 | -
Long-Chain-Fatty-Acid- Coenzyme A Ligase (reversible) (No2) | 0.00023148 prot_O95573 [extracellular] + pmet_RE3335X_REV [peroxisome] → 6,7-dihydro-5-oxo-12-epi-LTB4 [peroxisome] + ATP [peroxisome] + CoA [peroxisome] | several | - | ACSL3 | -
Long-Chain-Fatty-Acid- Coenzyme A Ligase (reversible) (No3) | 0.00023148 prot_P33121 [extracellular] + pmet_RE3335X_REV [peroxisome] → 6,7-dihydro-5-oxo-12-epi-LTB4 [peroxisome] + ATP [peroxisome] + CoA [peroxisome] | several | - | ACSL1 | -
Long-Chain-Fatty-Acid- Coenzyme A Ligase (reversible) (No4) | 0.00023148 prot_Q9ULC5 [extracellular] + pmet_RE3335X_REV [peroxisome] → 6,7-dihydro-5-oxo-12-epi-LTB4 [peroxisome] + ATP [peroxisome] + CoA [peroxisome] | several | - | ACSL5 | -
Long-Chain-Fatty-Acid- Coenzyme A Ligase (No2) | 0.0095785 prot_O95573 [extracellular] + pmet_RE3335X [peroxisome] → 5-oxo-12(R)-hydroxy-eicosa-(8E,10E,14Z)-trienoyl-CoA [peroxisome] + AMP [peroxisome] + PPi [peroxisome] | several | - | ACSL3 | -
Long-Chain-Fatty-Acid- Coenzyme A Ligase (No3) | 0.0095785 prot_P33121 [extracellular] + pmet_RE3335X [peroxisome] → 5-oxo-12(R)-hydroxy-eicosa-(8E,10E,14Z)-trienoyl-CoA [peroxisome] + AMP [peroxisome] + PPi [peroxisome] | several | - | ACSL1 | -
Long-Chain-Fatty-Acid- Coenzyme A Ligase (No4) | 0.0095785 prot_Q9ULC5 [extracellular] + pmet_RE3335X [peroxisome] → 5-oxo-12(R)-hydroxy-eicosa-(8E,10E,14Z)-trienoyl-CoA [peroxisome] + AMP [peroxisome] + PPi [peroxisome] | several | - | ACSL5 | -
Long-Chain-Fatty-Acid- Coenzyme A Ligase (arm) | 10,11-dihydro-12-epi-LTB4 + ATP + CoA → pmet_RE3446M | mitochondria | - | ACSL4 or ACSL3 or ACSL1 or ACSL5 | -
Long-Chain-Fatty-Acid- Coenzyme A Ligase (No1) | 0.0095785 prot_O60488 [extracellular] + pmet_RE3446M [mitochondria] → 10,11-dihydro-LTB4-CoA [mitochondria] + AMP [mitochondria] + PPi [mitochondria] | several | - | ACSL4 | -
Long-Chain-Fatty-Acid- Coenzyme A Ligase (reversible) (arm) | 10,11-dihydro-LTB4-CoA + AMP + PPi → pmet_RE3446M_REV | mitochondria | - | ACSL4 or ACSL3 or ACSL1 or ACSL5 | -
Long-Chain-Fatty-Acid- Coenzyme A Ligase (reversible) (No1) | 0.00023148 prot_O60488 [extracellular] + pmet_RE3446M_REV [mitochondria] → 10,11-dihydro-12-epi-LTB4 [mitochondria] + ATP [mitochondria] + CoA [mitochondria] | several | - | ACSL4 | -
Long-Chain-Fatty-Acid- Coenzyme A Ligase (reversible) (No2) | 0.00023148 prot_O95573 [extracellular] + pmet_RE3446M_REV [mitochondria] → 10,11-dihydro-12-epi-LTB4 [mitochondria] + ATP [mitochondria] + CoA [mitochondria] | several | - | ACSL3 | -
Long-Chain-Fatty-Acid- Coenzyme A Ligase (reversible) (No3) | 0.00023148 prot_P33121 [extracellular] + pmet_RE3446M_REV [mitochondria] → 10,11-dihydro-12-epi-LTB4 [mitochondria] + ATP [mitochondria] + CoA [mitochondria] | several | - | ACSL1 | -
Long-Chain-Fatty-Acid- Coenzyme A Ligase (reversible) (No4) | 0.00023148 prot_Q9ULC5 [extracellular] + pmet_RE3446M_REV [mitochondria] → 10,11-dihydro-12-epi-LTB4 [mitochondria] + ATP [mitochondria] + CoA [mitochondria] | several | - | ACSL5 | -
Long-Chain-Fatty-Acid- Coenzyme A Ligase (No2) | 0.0095785 prot_O95573 [extracellular] + pmet_RE3446M [mitochondria] → 10,11-dihydro-LTB4-CoA [mitochondria] + AMP [mitochondria] + PPi [mitochondria] | several | - | ACSL3 | -
Long-Chain-Fatty-Acid- Coenzyme A Ligase (No3) | 0.0095785 prot_P33121 [extracellular] + pmet_RE3446M [mitochondria] → 10,11-dihydro-LTB4-CoA [mitochondria] + AMP [mitochondria] + PPi [mitochondria] | several | - | ACSL1 | -
Long-Chain-Fatty-Acid- Coenzyme A Ligase (No4) | 0.0095785 prot_Q9ULC5 [extracellular] + pmet_RE3446M [mitochondria] → 10,11-dihydro-LTB4-CoA [mitochondria] + AMP [mitochondria] + PPi [mitochondria] | several | - | ACSL5 | -
Long-Chain-Fatty-Acid- Coenzyme A Ligase (arm) | ATP + CoA + 10,11-dihydro-12-epi-LTB4 → pmet_RE3446R | endoplasmic reticulum | - | ACSL4 or ACSL3 or ACSL1 or ACSL5 | -
Long-Chain-Fatty-Acid- Coenzyme A Ligase (No1) | 0.0095785 prot_O60488 [extracellular] + pmet_RE3446R [endoplasmic reticulum] → 10,11-dihydro-LTB4-CoA [endoplasmic reticulum] + AMP [endoplasmic reticulum] + PPi [endoplasmic reticulum] | several | - | ACSL4 | -
Long-Chain-Fatty-Acid- Coenzyme A Ligase (reversible) (arm) | 10,11-dihydro-LTB4-CoA + AMP + PPi → pmet_RE3446R_REV | endoplasmic reticulum | - | ACSL4 or ACSL3 or ACSL1 or ACSL5 | -
Long-Chain-Fatty-Acid- Coenzyme A Ligase (reversible) (No1) | 0.00023148 prot_O60488 [extracellular] + pmet_RE3446R_REV [endoplasmic reticulum] → ATP [endoplasmic reticulum] + CoA [endoplasmic reticulum] + 10,11-dihydro-12-epi-LTB4 [endoplasmic reticulum] | several | - | ACSL4 | -
Long-Chain-Fatty-Acid- Coenzyme A Ligase (reversible) (No2) | 0.00023148 prot_O95573 [extracellular] + pmet_RE3446R_REV [endoplasmic reticulum] → ATP [endoplasmic reticulum] + CoA [endoplasmic reticulum] + 10,11-dihydro-12-epi-LTB4 [endoplasmic reticulum] | several | - | ACSL3 | -
Long-Chain-Fatty-Acid- Coenzyme A Ligase (reversible) (No3) | 0.00023148 prot_P33121 [extracellular] + pmet_RE3446R_REV [endoplasmic reticulum] → ATP [endoplasmic reticulum] + CoA [endoplasmic reticulum] + 10,11-dihydro-12-epi-LTB4 [endoplasmic reticulum] | several | - | ACSL1 | -
Long-Chain-Fatty-Acid- Coenzyme A Ligase (reversible) (No4) | 0.00023148 prot_Q9ULC5 [extracellular] + pmet_RE3446R_REV [endoplasmic reticulum] → ATP [endoplasmic reticulum] + CoA [endoplasmic reticulum] + 10,11-dihydro-12-epi-LTB4 [endoplasmic reticulum] | several | - | ACSL5 | -
Long-Chain-Fatty-Acid- Coenzyme A Ligase (No2) | 0.0095785 prot_O95573 [extracellular] + pmet_RE3446R [endoplasmic reticulum] → 10,11-dihydro-LTB4-CoA [endoplasmic reticulum] + AMP [endoplasmic reticulum] + PPi [endoplasmic reticulum] | several | - | ACSL3 | -
Long-Chain-Fatty-Acid- Coenzyme A Ligase (No3) | 0.0095785 prot_P33121 [extracellular] + pmet_RE3446R [endoplasmic reticulum] → 10,11-dihydro-LTB4-CoA [endoplasmic reticulum] + AMP [endoplasmic reticulum] + PPi [endoplasmic reticulum] | several | - | ACSL1 | -
Long-Chain-Fatty-Acid- Coenzyme A Ligase (No4) | 0.0095785 prot_Q9ULC5 [extracellular] + pmet_RE3446R [endoplasmic reticulum] → 10,11-dihydro-LTB4-CoA [endoplasmic reticulum] + AMP [endoplasmic reticulum] + PPi [endoplasmic reticulum] | several | - | ACSL5 | -
Long-Chain-Fatty-Acid- Coenzyme A Ligase (arm) | 10,11-dihydro-12-epi-LTB4 + ATP + CoA → pmet_RE3446X | peroxisome | - | ACSL4 or ACSL3 or ACSL1 or ACSL5 | -
Long-Chain-Fatty-Acid- Coenzyme A Ligase (No1) | 0.0095785 prot_O60488 [extracellular] + pmet_RE3446X [peroxisome] → 10,11-dihydro-LTB4-CoA [peroxisome] + AMP [peroxisome] + PPi [peroxisome] | several | - | ACSL4 | -
Long-Chain-Fatty-Acid- Coenzyme A Ligase (reversible) (arm) | 10,11-dihydro-LTB4-CoA + AMP + PPi → pmet_RE3446X_REV | peroxisome | - | ACSL4 or ACSL3 or ACSL1 or ACSL5 | -
Long-Chain-Fatty-Acid- Coenzyme A Ligase (reversible) (No1) | 0.00023148 prot_O60488 [extracellular] + pmet_RE3446X_REV [peroxisome] → 10,11-dihydro-12-epi-LTB4 [peroxisome] + ATP [peroxisome] + CoA [peroxisome] | several | - | ACSL4 | -
Long-Chain-Fatty-Acid- Coenzyme A Ligase (reversible) (No2) | 0.00023148 prot_O95573 [extracellular] + pmet_RE3446X_REV [peroxisome] → 10,11-dihydro-12-epi-LTB4 [peroxisome] + ATP [peroxisome] + CoA [peroxisome] | several | - | ACSL3 | -
Long-Chain-Fatty-Acid- Coenzyme A Ligase (reversible) (No3) | 0.00023148 prot_P33121 [extracellular] + pmet_RE3446X_REV [peroxisome] → 10,11-dihydro-12-epi-LTB4 [peroxisome] + ATP [peroxisome] + CoA [peroxisome] | several | - | ACSL1 | -
Long-Chain-Fatty-Acid- Coenzyme A Ligase (reversible) (No4) | 0.00023148 prot_Q9ULC5 [extracellular] + pmet_RE3446X_REV [peroxisome] → 10,11-dihydro-12-epi-LTB4 [peroxisome] + ATP [peroxisome] + CoA [peroxisome] | several | - | ACSL5 | -
Long-Chain-Fatty-Acid- Coenzyme A Ligase (No2) | 0.0095785 prot_O95573 [extracellular] + pmet_RE3446X [peroxisome] → 10,11-dihydro-LTB4-CoA [peroxisome] + AMP [peroxisome] + PPi [peroxisome] | several | - | ACSL3 | -
Long-Chain-Fatty-Acid- Coenzyme A Ligase (No3) | 0.0095785 prot_P33121 [extracellular] + pmet_RE3446X [peroxisome] → 10,11-dihydro-LTB4-CoA [peroxisome] + AMP [peroxisome] + PPi [peroxisome] | several | - | ACSL1 | -
Long-Chain-Fatty-Acid- Coenzyme A Ligase (No4) | 0.0095785 prot_Q9ULC5 [extracellular] + pmet_RE3446X [peroxisome] → 10,11-dihydro-LTB4-CoA [peroxisome] + AMP [peroxisome] + PPi [peroxisome] | several | - | ACSL5 | -